Cell Envelope Biosynthesis in an organism or community that the file does not name
Subsystem of MegaModel for ASV00588;seqs=31897;samples=216 from 1 members (ModelSEED/MicrobiomeNotebooks), a genome-scale metabolic model of an organism or community that the file does not name. It holds 40 reactions and 34 genes.
The model file names no subsystems; reactions are grouped by the subsystem or pathway that their identifiers have in BiGG, VMH, KEGG or MetaCyc, so a group may be only a fragment of its pathway.

reaction | equation | compartment | EC | gene rule | PMID
3-oxoacyl-[acyl-carrier-protein] reductase (n-C4:0) | Acetoacetyl-ACP + H+ + NADPH ⇌ (3R)-3-Hydroxyacyl-[acyl-carrier protein] + NADP+ | cytosol | 1.1.1.100 | g.1364.peg.2816 or g.1364.peg.491 or g.1364.peg.1913 or g.1364.peg.609 | -
3-oxoacyl-[acyl-carrier-protein] synthase (n-C10:0) | Malonyl-[acyl-carrier protein] + Octanoyl-ACP (n-C8:0ACP) + H+ → CO2 + 3-Oxodecanoyl-[acyl-carrier protein] + acyl carrier protein | cytosol | 2.3.1.41 | g.1364.peg.1369 and g.1364.peg.1874 | -
3-oxoacyl-[acyl-carrier-protein] reductase (n-C10:0) | 3-Oxodecanoyl-[acyl-carrier protein] + H+ + NADPH ⇌ (R)-3-Hydroxydecanoyl-[acyl-carrier protein] + NADP+ | cytosol | 1.1.1.100 | g.1364.peg.609 or g.1364.peg.2816 or g.1364.peg.491 or g.1364.peg.1913 | -
3-oxoacyl-[acyl-carrier-protein] synthase (n-C12:0) | Decanoyl-ACP (n-C10:0ACP) + H+ + Malonyl-[acyl-carrier protein] → 3-Oxododecanoyl-[acyl-carrier protein] + acyl carrier protein + CO2 | cytosol | 2.3.1.41 | g.1364.peg.1874 and g.1364.peg.1369 | -
3-oxoacyl-[acyl-carrier-protein] reductase (n-C12:0) | 3-Oxododecanoyl-[acyl-carrier protein] + H+ + NADPH ⇌ (R)-3-Hydroxydodecanoyl-[acyl-carrier protein] + NADP+ | cytosol | 1.1.1.100 | g.1364.peg.609 or g.1364.peg.2816 or g.1364.peg.491 or g.1364.peg.1913 | -
3-oxoacyl-[acyl-carrier-protein] synthase (n-C12:1) | cis-dec-3-enoyl-[acyl-carrier protein] (n-C10:1) + H+ + Malonyl-[acyl-carrier protein] → 3-oxo-cis-dodec-5-enoyl-[acyl-carrier protein] + acyl carrier protein + CO2 | cytosol | 2.3.1.41 | - | -
3-oxoacyl-[acyl-carrier-protein] synthase (n-C14:0) | Dodecanoyl-ACP (n-C12:0ACP) + H+ + Malonyl-[acyl-carrier protein] → 3-Oxotetradecanoyl-[acyl-carrier protein] + acyl carrier protein + CO2 | cytosol | 2.3.1.41 | g.1364.peg.1874 and g.1364.peg.1369 | -
3-oxoacyl-[acyl-carrier-protein] reductase (n-C14:0) | 3-Oxotetradecanoyl-[acyl-carrier protein] + H+ + NADPH ⇌ (R)-3-Hydroxytetradecanoyl-[acyl-carrier protein] + NADP+ | cytosol | 1.1.1.100 | g.1364.peg.609 or g.1364.peg.1913 or g.1364.peg.2816 or g.1364.peg.491 | -
3-oxoacyl-[acyl-carrier-protein] synthase (n-C16:0) | Myristoyl-ACP (n-C14:0ACP) + H+ + Malonyl-[acyl-carrier protein] → 3-Oxohexadecanoyl-[acyl-carrier protein] + acyl carrier protein + CO2 | cytosol | 2.3.1.41 | g.1364.peg.1369 and g.1364.peg.1874 | -
3-oxoacyl-[acyl-carrier-protein] reductase (n-C16:0) | 3-Oxohexadecanoyl-[acyl-carrier protein] + H+ + NADPH ⇌ R-3-hydroxypalmitoyl-[acyl-carrier protein] + NADP+ | cytosol | 1.1.1.100 | g.1364.peg.1913 or g.1364.peg.2816 or g.1364.peg.491 or g.1364.peg.609 | -
3-oxoacyl-[acyl-carrier-protein] synthase (n-C16:1) | cis-tetradec-7-enoyl-[acyl-carrier protein] (n-C14:1) + H+ + Malonyl-[acyl-carrier protein] → 3-oxo-cis-palm-9-eoyl-[acyl-carrier protein] + acyl carrier protein + CO2 | cytosol | 2.3.1.41 | - | -
3-oxoacyl-[acyl-carrier-protein] synthase (n-C18:0) | Palmitoyl-ACP (n-C16:0ACP) + H+ + Malonyl-[acyl-carrier protein] → 3-Oxooctadecanoyl-[acyl-carrier protein] + acyl carrier protein + CO2 | cytosol | 2.3.1.41 | g.1364.peg.1874 and g.1364.peg.1369 | -
3-oxoacyl-[acyl-carrier-protein] reductase (n-C18:0) | 3-Oxooctadecanoyl-[acyl-carrier protein] + H+ + NADPH ⇌ (R)-3-Hydroxyoctadecanoyl-[acyl-carrier protein] + NADP+ | cytosol | 1.1.1.100 | g.1364.peg.491 or g.1364.peg.2816 or g.1364.peg.1913 or g.1364.peg.609 | -
3-oxoacyl-[acyl-carrier-protein] synthase (n-C18:1) | cis-hexadec-9-enoyl-[acyl-carrier protein] (n-C16:1) + H+ + Malonyl-[acyl-carrier protein] → 3-oxo-cis-vacc-11-enoyl-[acyl-carrier protein] + acyl carrier protein + CO2 | cytosol | 2.3.1.41 | - | -
3-oxoacyl-[acyl-carrier-protein] synthase (n-C6:0) | Butyryl-ACP (n-C4:0ACP) + H+ + Malonyl-[acyl-carrier protein] → 3-Oxohexanoyl-[acyl-carrier protein] + acyl carrier protein + CO2 | cytosol | 2.3.1.41 | g.1364.peg.1874 and g.1364.peg.1369 | -
3-oxoacyl-[acyl-carrier-protein] reductase (n-C6:0) | 3-Oxohexanoyl-[acyl-carrier protein] + H+ + NADPH ⇌ (R)-3-Hydroxyhexanoyl-[acyl-carrier protein] + NADP+ | cytosol | 1.1.1.100 | g.1364.peg.2816 or g.1364.peg.1913 or g.1364.peg.491 or g.1364.peg.609 | -
3-oxoacyl-[acyl-carrier-protein] synthase (n-C8:0) | Hexanoyl-ACP (n-C6:0ACP) + H+ + Malonyl-[acyl-carrier protein] → 3-Oxooctanoyl-[acyl-carrier protein] + acyl carrier protein + CO2 | cytosol | 2.3.1.41 | g.1364.peg.1369 and g.1364.peg.1874 | -
3-oxoacyl-[acyl-carrier-protein] reductase (n-C8:0) | 3-Oxooctanoyl-[acyl-carrier protein] + H+ + NADPH ⇌ (R)-3-Hydroxyoctanoyl-[acyl-carrier protein] + NADP+ | cytosol | 1.1.1.100 | g.1364.peg.609 or g.1364.peg.2816 or g.1364.peg.491 or g.1364.peg.1913 | -
enoyl-[acyl-carrier-protein] reductase (NADH) (n-C12:1) | trans-3-cis-5-dodecenoyl-[acyl-carrier protein] + H+ + NADH → cis-dodec-5-enoyl-[acyl-carrier protein] (n-C12:1) + NAD+ | cytosol | 1.3.1.9 | - | -
3-oxoacyl-[acyl-carrier-protein] synthase (n-C14:1) | cis-dodec-5-enoyl-[acyl-carrier protein] (n-C12:1) + H+ + Malonyl-[acyl-carrier protein] → 3-oxo-cis-myristol-7-eoyl-[acyl-carrier protein] + acyl carrier protein + CO2 | cytosol | 2.3.1.41 | - | -
Ethanolamine ammonia-lyase | Ethanolamine → Acetaldehyde + Ammonium | cytosol | 4.3.1.7 | g.1364.peg.618 | -
glucosamine-1-phosphate N-acetyltransferase | D-Glucosamine 1-phosphate + Acetyl-CoA → N-Acetyl-D-glucosamine 1-phosphate + CoA + H+ | cytosol | 2.3.1.157 | g.1364.peg.769 and unknown gene | -
UDP-N-Acetylglucosamine Diphosphorylase | N-Acetyl-D-glucosamine 1-phosphate + H+ + UTP → Diphosphate + UDP-N-acetyl-alpha-D-glucosamine(2-) | cytosol | 2.7.7.23 | (g.1364.peg.769 and unknown gene) or g.1364.peg.1081 or g.1364.peg.1280 | -
UDP-N-acetylglucosamine:undecaprenylphosphate N-acetylglucosamine -1-phosphate transferase | UDP-N-acetyl-alpha-D-glucosamine(2-) + Undecaprenyl phosphate → UMP + Undecaprenyl diphospho N-acetyl-glucosamine | cytosol | 2.7.8.33 | - | -
UDP-N-acetylglucosamine 2-epimerase | UDP-N-acetyl-alpha-D-glucosamine(2-) ⇌ UDP-N-acetyl-D-mannosamine | cytosol | 5.1.3.14 | - | -
UDP-N-acetylglucosamine-N-acetylmuramyl-(pentapeptide)pyrophosphoryl-undecaprenol N-acetylglucosamine transferase | UDP-N-acetyl-alpha-D-glucosamine(2-) + Undecaprenyl-diphospho-N-acetylmuramoyl-L-alanyl-D-glutamyl-meso-2,6-diaminopimeloyl-D-alanyl-D-alanine → H+ + Undecaprenyl-diphospho-N-acetylmuramoyl-(N-acetylglucosamine)-L-ala-D-glu-meso-2,6-diaminopimeloyl-D-ala-D-ala + UDP | cytosol | 2.4.1.227 | g.1364.peg.2410 | -
Glucose-1-Phosphate Thymidylyltransferase | dTTP + D-Glucose 1-phosphate + H+ → dTDP-glucose(2-) + Diphosphate | cytosol | 2.7.7.24 | g.1364.peg.1405 or g.1364.peg.1159 | -
DTDPglucose 4, 6-Dehydratase | dTDP-glucose(2-) → dTDP-4-dehydro-6-deoxy-alpha-D-glucose(2-) + H2O | cytosol | 4.2.1.46 | g.1364.peg.2013 or g.1364.peg.1236 | -
DTDP-4-Dehydrorhamnose 3, 5-Epimerase | dTDP-4-dehydro-6-deoxy-alpha-D-glucose(2-) → dTDP-4-dehydro-6-deoxy-L-mannose(2-) | cytosol | 5.1.3.13 | g.1364.peg.2891 | -
Glutamine-Fructose-6-Phosphate Transaminase | D-Fructose 6-phosphate + L-glutamine → D-Glucosamine 6-phosphate + L-glutamate | cytosol | 2.6.1.16 | g.1364.peg.1460 or g.1364.peg.1119 or g.1364.peg.467 | -
phosphoglucosamine mutase | D-Glucosamine 1-phosphate ⇌ D-Glucosamine 6-phosphate | cytosol | 5.4.2.10 | g.1364.peg.1717 or g.1364.peg.781 or g.1364.peg.1638 or g.1364.peg.1910 or g.1364.peg.1105 | -
glutamate racemase | D-Glutamate ⇌ L-glutamate | cytosol | 5.1.1.3 | g.1364.peg.1312 or g.1364.peg.1598 | -
UDP-N-acetylenolpyruvoylglucosamine reductase | H+ + NADPH + UDP-N-acetyl-3-O-(1-carboxyvinyl)-D-glucosamine → NADP+ + UDP-N-acetylmuramate | cytosol | 1.1.1.158 | g.1364.peg.1238 | -
UDP-N-acetylmuramoyl-L-alanine synthetase | UDP-N-acetylmuramate + L-alanine + ATP → ADP + H+ + phosphate + UDP-N-acetylmuramoyl-L-alanine | cytosol | 6.3.2.8 | g.1364.peg.1760 | -
UDP-N-acetylmuramoyl-L-alanyl-D-glutamate synthetase | UDP-N-acetylmuramoyl-L-alanine + ATP + D-Glutamate → ADP + H+ + phosphate + UDP-N-acetylmuramoyl-L-alanyl-D-glutamate | cytosol | 6.3.2.9 | g.1364.peg.1575 | -
UDP-N-acetylmuramoyl-L-alanyl-D-glutamyl-meso-2,6-diaminopimelate synthetase | UDP-N-acetylmuramoyl-L-alanyl-D-glutamate + meso-2,6-Diaminoheptanedioate + ATP → UDP-N-acetylmuramoyl-L-alanyl-D-gamma-glutamyl-meso-2,6-diaminopimelate + ADP + H+ + phosphate | cytosol | 6.3.2.13 | g.1364.peg.1247 | -
UDP-N-acetylmuramoyl-L-alanyl-D-glutamyl-meso-2,6-diaminopimeloyl-D-alanyl-D-alanine synthetase | D-Alanyl-D-alanine + ATP + UDP-N-acetylmuramoyl-L-alanyl-D-gamma-glutamyl-meso-2,6-diaminopimelate → ADP + H+ + phosphate + UDP-N-acetylmuramoyl-L-alanyl-D-glutamyl-meso-2,6-diaminopimeloyl-D-alanyl-D-alanine | cytosol | 6.3.2.15 | g.1364.peg.1848 | -
phospho-N-acetylmuramoyl-pentapeptide-transferase (meso-2,6-diaminopimelate) | UDP-N-acetylmuramoyl-L-alanyl-D-glutamyl-meso-2,6-diaminopimeloyl-D-alanyl-D-alanine + Undecaprenyl phosphate → Undecaprenyl-diphospho-N-acetylmuramoyl-L-alanyl-D-glutamyl-meso-2,6-diaminopimeloyl-D-alanyl-D-alanine + UMP | cytosol | 2.7.8.13 | g.1364.peg.1684 | -
undecaprenyl-diphosphatase | H2O + Undecaprenyl diphosphate → H+ + phosphate + Undecaprenyl phosphate | cytosol | 3.6.1.27 | g.1364.peg.547 | -
UDPgalactopyranose mutase | UDP-D-galactose(2-) → UDP-D-galacto-1,4-furanose | cytosol | 5.4.99.9 | g.1364.peg.1455 | -